One subsystem of KBase model GCF_000023145.1, a genome-scale metabolic model of Corynebacterium kroppenstedtii DSM 44385: 3 reactions and 5 genes.
The model file names no subsystems; reactions are grouped by the subsystem or pathway that their identifiers have in BiGG, VMH, KEGG or MetaCyc, so a group may be only a fragment of its pathway.

reaction | equation | compartment | EC | gene rule | PMID
Biotin synthase | S-Adenosyl-L-methionine + S + Dethiobiotin => L-Methionine + H+ + BIOT + 5'-Deoxyadenosine | cytosol | 2.8.1.6 | bioB | -
thiazole phosphate synthesis | ATP + L-Tyrosine + L-Cysteine + 1-deoxy-D-xylulose5-phosphate => H2O + CO2 + PPi + AMP + L-Alanine + 2 H+ + 4-Methyl-5--2-phosphoethyl-thiazole + 4-Hydroxy-benzylalcohol | cytosol | - | CKROP_RS08465 and CKROP_RS08460 and CKROP_RS06235 and CKROP_RS10020 | -
S-adenosylmethione:2-demethylmenaquinone methyltransferase | S-Adenosyl-L-methionine + 2-Demethylmenaquinone 8 => S-Adenosyl-homocysteine + H+ + Menaquinone 8 | cytosol | - | - | -

Genes: bioB, CKROP_RS08465, CKROP_RS08460, CKROP_RS06235, CKROP_RS10020

Subsystem: Cofactor and Prosthetic Group Biosynthesis